# Arginine and proline metabolism - Bacillus sp. PVC-6B
KEGG pathway bapv00330
Organism: Bacillus sp. PVC-6B
Projected from a reference pathway through KEGG orthologs, so not all of it need apply to this organism.
Only part of this genome's gene assignments is listed here.
Class: Metabolism > Amino acid metabolism

Reactions:
- Agmatine => Putrescine. Agmatine + H2O <=> Putrescine + Urea (R01157, EC 3.5.3.11). Catalysed by agmatinase: speB (ACLOAS_17050).
